One subsystem of AGORA2 Sarcina nov ERR2221290, a genome-scale metabolic model of Sarcina nov ERR2221290, version 2.01: 14 reactions and 15 genes.

reaction | equation | compartment | EC | gene rule | PMID
5-deoxyadenosine nuclosidase | 5-Deoxyadenosine + Water => 5-deoxyribose + Adenine | cytosol | - | - | -
Adenosylmethionine Decarboxylase | S-Adenosyl-L-methionine + proton => S-Adenosylmethioninamine + Carbon dioxide | cytosol | 4.1.1.50 | ERR2221290.contigs.RAST.CDS.822 | -
Arginine deiminase | L-arginine + Water => L-citrulline + Ammonium | cytosol | 3.5.3.6 | ERR2221290.contigs.RAST.CDS.1965 | -
arginine decarboxylase | L-arginine + proton => agmatinium(2+) + Carbon dioxide | cytosol | 4.1.1.19 | ERR2221290.contigs.RAST.CDS.821 | -
agmatinase | agmatinium(2+) + Water => Putrescine + Urea | cytosol | 3.5.3.11 | ERR2221290.contigs.RAST.CDS.819 | -
Carbamate kinase | ATP + Carbon dioxide + Ammonium <=> ADP + Carbamoyl phosphate + 2 proton | cytosol | 2.7.2.2 | ERR2221290.contigs.RAST.CDS.1968 | -
L-Erythro-4-Hydroxyglutamate:2-Oxoglutarate Aminotransferase | 2-Oxoglutarate + erythro-4-hydroxy-L-glutamate(1-) => 4-hydroxy-2-oxoglutarate(2-) + L-glutamate | cytosol | 2.6.1.1 | ERR2221290.contigs.RAST.CDS.2850 or ERR2221290.contigs.RAST.CDS.749 or ERR2221290.contigs.RAST.CDS.1313 | -
2-dehydro-3-deoxy-phosphogluconate aldolase | 4-hydroxy-2-oxoglutarate(2-) <=> glyoxylate + Pyruvate | cytosol | 4.1.2.14 | ERR2221290.contigs.RAST.CDS.1947 and ERR2221290.contigs.RAST.CDS.1947 | -
glutamate 5-kinase | ATP + L-glutamate => ADP + L-Glutamate 5-phosphate | cytosol | 2.7.2.11 | ERR2221290.contigs.RAST.CDS.1135 | -
Glutamate-5-semialdehyde dehydrogenase, reversible | L-Glutamate 5-phosphate + proton + Nicotinamide adenine dinucleotide phosphate - reduced <=> L-Glutamate 5-semialdehyde + Nicotinamide adenine dinucleotide phosphate + hydrogenphosphate | cytosol | 1.2.1.41 | ERR2221290.contigs.RAST.CDS.1134 | -
methylthioadenosine nucleosidase | 5-Methylthioadenosine + Water => 5-Methylthio-D-ribose + Adenine | cytosol | 3.2.2.16 | (ERR2221290.contigs.RAST.CDS.196 or ERR2221290.contigs.RAST.CDS.2438) and (ERR2221290.contigs.RAST.CDS.2438 or ERR2221290.contigs.RAST.CDS.196) | -
5-methylthioribose kinase | 5-Methylthio-D-ribose + ATP => 5-Methylthio-5-deoxy-D-ribose 1-phosphate + ADP + proton | cytosol | 2.7.1.100 | ERR2221290.contigs.RAST.CDS.132 | -
L-ProlineNADP+ 5-oxidoreductase | Nicotinamide adenine dinucleotide phosphate + L-proline <=> 1-Pyrroline-5-carboxylate + 2 proton + Nicotinamide adenine dinucleotide phosphate - reduced | cytosol | 1.5.1.2 | ERR2221290.contigs.RAST.CDS.156 | -
L-ProlineNAD+ 5-Oxidoreductase | Nicotinamide adenine dinucleotide + L-proline => 1-Pyrroline-5-carboxylate + 2 proton + Nicotinamide adenine dinucleotide - reduced | cytosol | 1.5.1.2, 1.5.99.8 | ERR2221290.contigs.RAST.CDS.156 | -

Subsystem: Arginine and proline metabolism